Proteasome - Streptomyces sp. JL1001
KEGG pathway stpj03050
Organism: Streptomyces sp. JL1001 (Prokaryotes > Bacteria > Actinomycetota > Streptomyces)
Projected from a reference pathway through KEGG orthologs, so not all of it need apply to this organism.
Only part of this genome's gene assignments is listed here.
Class: Genetic Information Processing > Folding, sorting and degradation

The proteasome is a protein-destroying apparatus involved in many essential cellular functions, such as regulation of cell cycle, cell differentiation, signal transduction pathways, antigen processing for appropriate immune responses, stress signaling, inflammatory responses, and apoptosis. It is capable of degrading a variety of cellular proteins in a rapid and timely fashion and most substrate proteins are modified by ubiquitin before their degradation by the proteasome. The proteasome is a large protein complex consisting of a proteolytic core called the 20S particle and ancillary factors that regulate its activity in various ways. The most common form is the 26S proteasome containing one 20S core particle and two 19S regulatory particles that enable the proteasome to degrade ubiquitinated proteins by an ATP-dependent mechanism. Another form is the immunoproteasome containing two 11S regulatory particles, PA28 alpha and PA28 beta, which are induced by interferon gamma under the conditions of intensified immune response. Other regulatory particles include PA28 gamma and PA200. Although PA28 gamma also belongs to a family of activators of the 20S proteasome, it is localized within the nucleus and forms a homoheptamer. PA28 gamma has been implicated in the regulation of cell cycle progression and apoptosis. PA200 has been identified as a large nuclear protein that stimulates proteasomal hydrolysis of peptides.

Genes:
* prcA (R1Y80_05800): proteasome alpha subunit [K03432; EC 3.4.25.1]
* prcB (R1Y80_05805): proteasome beta subunit [K03433; EC 3.4.25.1]
